AGORA2 Enterococcus faecalis B4018: Pyrimidine synthesis
Organism: Enterococcus faecalis B4018
22 reactions and 15 genes.

- 2 ATP + L-glutamine + H2O + Bicarbonate -> 2 ADP + Carbamoyl phosphate + L-glutamate + 2 H+ + phosphate in the cytosol. Carbamoyl-Phosphate Synthase (Glutamine-Hydrolysing) (EC 6.3.5.5), encoded by 1157400.3.1700_1.peg or 1157400.3.1701_4.peg.
- L-aspartate + Carbamoyl phosphate -> N-Carbamoyl-L-aspartate + H+ + phosphate in the cytosol. aspartate carbamoyltransferase (EC 2.1.3.2), encoded by 1157400.3.1703_5.peg.
- (S)-dihydroorotate + H2O <-> N-Carbamoyl-L-aspartate + H+ in the cytosol. Dihydroorotase (EC 3.5.2.3), encoded by 1157400.3.1702_6.peg.
- ATP + L-glutamine + H2O + UTP -> ADP + CTP + L-glutamate + 2 H+ + phosphate in the cytosol. CTP Synthase (Glutamine) (EC 6.3.4.2), encoded by 1157400.3.1155_19.peg.
- (S)-dihydroorotate + Fumarate -> Orotate + Succinate in the cytosol. Fumarate dependent DHORD (EC 1.3.98.1), encoded by 1157400.3.279_9.peg.
- Orotate + 5-Phospho-alpha-D-ribose 1-diphosphate -> Orotidine 5-phosphate + Diphosphate in the cytosol. Orotidine-5-phosphate pyrophosphate phosphoribosyltransferase (EC 2.4.2.10), encoded by 1157400.3.1696_13.peg.
- H+ + Orotidine 5-phosphate -> CO2 + UMP in the cytosol. Orotidine-5-Phosphate Decarboxylase (EC 4.1.1.23), encoded by 1157400.3.1697_14.peg.
- ATP + Uridine -> ADP + H+ + UMP in the cytosol. Uridine Kinase (ATP:Uridine) (EC 2.7.1.213, 2.7.1.48), encoded by SQ7_RS07015.
- Cytidine + dCTP -> CMP + dCDP + H+ in the cytosol. cytidine kinase (dCTP:Cytidine) (EC 2.7.1.48), encoded by SQ7_RS07015.
- Cytidine + dUTP -> CMP + dUDP + H+ in the cytosol. cytidine kinase (dUTP:Cytidine) (EC 2.7.1.48), encoded by SQ7_RS07015.
- Cytidine + dATP -> CMP + dADP + H+ in the cytosol. cytidine kinase (dATP:Cytidine) (EC 2.7.1.48), encoded by SQ7_RS07015.
- Cytidine + dGTP -> CMP + dGDP + H+ in the cytosol. cytidine kinase (dGTP:Cytidine) (EC 2.7.1.48), encoded by SQ7_RS07015.
- Cytidine + dTTP -> CMP + dTDP + H+ in the cytosol. cytidine kinase (dTTP:Cytidine) (EC 2.7.1.48), encoded by SQ7_RS07015.
- GTP + Uridine -> GDP + H+ + UMP in the cytosol. uridine kinase (GTP:Uridine) (EC 2.7.1.48), encoded by SQ7_RS07015.
- ITP(3-) + Uridine -> H+ + IDP(3-) + UMP in the cytosol. uridine kinase (ITP:Uridine) (EC 2.7.1.48), encoded by SQ7_RS07015.
- Uridine + UTP -> H+ + UDP + UMP in the cytosol. uridine kinase (UTP:Uridine) (EC 2.7.1.48), encoded by SQ7_RS07015.
- dCTP + Uridine -> dCDP + H+ + UMP in the cytosol. uridine kinase (dCTP:Uridine) (EC 2.7.1.48), encoded by SQ7_RS07015.
- dUTP + Uridine -> dUDP + H+ + UMP in the cytosol. uridine kinase (dUTP:Uridine) (EC 2.7.1.48), encoded by SQ7_RS07015.
- dATP + Uridine -> dADP + H+ + UMP in the cytosol. uridine kinase (dATP:Uridine) (EC 2.7.1.48), encoded by SQ7_RS07015.
- dGTP + Uridine -> dGDP + H+ + UMP in the cytosol. uridine kinase (dGTP:Uridine) (EC 2.7.1.48), encoded by SQ7_RS07015.
- dTTP + Uridine -> dTDP + H+ + UMP in the cytosol. uridine kinase (dTTP:Uridine) (EC 2.7.1.48), encoded by SQ7_RS07015.
- alpha-D-Ribose 5-phosphate + uracil <-> H2O + Pseudouridine 5-phosphate in the cytosol. yUMP synthetase (EC 4.2.1.70), encoded by (SQ7_RS09340 and (SQ7_RS17565 or SQ7_RS05055)) or (SQ7_RS11410 and SQ7_RS10545 and SQ7_RS06285 and unknown genes.

Genes: 1157400.3.1703_5.peg, 1157400.3.1700_1.peg, 1157400.3.1701_4.peg, 1157400.3.1155_19.peg, 1157400.3.279_9.peg, 1157400.3.1702_6.peg, 1157400.3.1697_14.peg, 1157400.3.1696_13.peg, SQ7_RS07015, SQ7_RS09340, SQ7_RS17565, SQ7_RS05055, SQ7_RS11410, SQ7_RS10545, SQ7_RS06285